Bisphenol degradation in Bacillus cereus (strain Q1)
Subsystem of Path2Models BMID000000140818, a genome-scale metabolic model of Bacillus cereus (strain Q1). It holds 5 reactions and 3 genes.
The model assigns no subsystems; reactions are grouped by the KEGG pathway of their KEGG reaction, so a group may be only a fragment of its pathway. Arrows are two-way because the pipeline did not curate directions.

- Bis(4-hydroxyphenyl)methane ⇌ Bis(4-hydroxyphenyl)methanol in the intracellular. R09102 (EC 1.14.-.-), encoded by BCQ_2494 or BCQ_PI030.
- 4,4'-Dihydroxybenzophenone ⇌ 4-Hydroxyphenyl-4-hydroxybenzoate in the intracellular. R09104 (EC 1.14.-.-), encoded by BCQ_2494 or BCQ_PI030.
- H2O + 1,2-bis(4-hydroxyphenyl)propan-2-ol + NAD(+) ⇌ H(+) + NADH(2-) + bisphenol A + dioxygen in the intracellular. R06883 (EC 1.14.-.-), encoded by BCQ_2494 or BCQ_PI030.
- H2O + 2,3-Bis(4-hydroxyphenyl)-1,2-propanediol + NAD(+) ⇌ H(+) + NADH(2-) + 2,2-bis(4-hydroxyphenyl)-1-propanol + dioxygen in the intracellular. R06888 (EC 1.14.-.-), encoded by BCQ_2494 or BCQ_PI030.
- H(+) + NADH(2-) + 4'-hydroxyacetophenone ⇌ 4-(1-hydroxyethyl)phenol + NAD(+) in the intracellular. R06891 (EC 1.1.1.-), encoded by BCQ_3515.